One subsystem of blankName (saracardoso/Metabolic_Models), a genome-scale metabolic model of Homo sapiens: 242 reactions (part 2 of 2).

reaction | equation | compartment | EC | gene rule | PMID
Metabolism (Formation/Degradation) of LysArgLeu | H+ + 2 H2O + Lysyl-Arginyl-Leucine => arginine + leucine + lysine | cytosol | - | - | - Closed in the default model.
Metabolism (Formation/Degradation) of LysCysHis | 2 H2O + Lysyl-Cysteinyl-Histidine => cysteine + histidine + lysine | cytosol | - | - | - Closed in the default model.
Metabolism (Formation/Degradation) of LysGlnPhe | 2 H2O + Lysyl-Glutaminyl-Phenylalanine => glutamine + lysine + phenylalanine | cytosol | - | - | - Closed in the default model.
Metabolism (Formation/Degradation) of LysGluGlu | 2 H2O + Lysyl-Glutamyl-Glutamate => 2 glutamate + lysine | cytosol | - | - | - Closed in the default model.
Metabolism (Formation/Degradation) of LysLysLys | 2 H2O + Lysyl-Lysyl-Lysine => 3 lysine | cytosol | - | - | - Closed in the default model.
Metabolism (Formation/Degradation) of LysPheIle | 2 H2O + Lysyl-Phenylalanyl-Isoleucine => isoleucine + lysine + phenylalanine | cytosol | - | - | - Closed in the default model.
Metabolism (Formation/Degradation) of LysTrpArg | 2 H2O + Lysyl-Tryptophanyl-Arginine => arginine + lysine + tryptophan | cytosol | - | - | - Closed in the default model.
Metabolism (Formation/Degradation) of LystyrIle | 2 H2O + Lysyl-Tyrosyl-Isoleucine => isoleucine + lysine + tyrosine | cytosol | - | - | - Closed in the default model.
Metabolism (Formation/Degradation) of LysValPhe | 2 H2O + Lysyl-Valyl-Phenylalanine => lysine + phenylalanine + valine | cytosol | - | - | - Closed in the default model.
Metabolism (Formation/Degradation) of LysValTrp | 2 H2O + Lysyl-Valyl-Tryptophan => lysine + tryptophan + valine | cytosol | - | - | - Closed in the default model.
Metabolism (Formation/Degradation) of MetArgLeu | 2 H2O + Methionyl-Arginyl-Leucine => arginine + leucine + methionine | cytosol | - | - | - Closed in the default model.
Metabolism (Formation/Degradation) of MetAsntyr | 2 H2O + Methionyl-Asparaginyl-Tyrosine => asparagine + methionine + tyrosine | cytosol | - | - | - Closed in the default model.
Metabolism (Formation/Degradation) of MetGlntyr | 2 H2O + Methionyl-Glutaminyl-Tyrosine => glutamine + methionine + tyrosine | cytosol | - | - | - Closed in the default model.
Metabolism (Formation/Degradation) of MetGlyArg | 2 H2O + Methionyl-Glycyl-Arginine => arginine + glycine + methionine | cytosol | - | - | - Closed in the default model.
Metabolism (Formation/Degradation) of MetHisLys | 2 H2O + Methionyl-Histidyl-Lysine => histidine + lysine + methionine | cytosol | - | - | - Closed in the default model.
Metabolism (Formation/Degradation) of MetMetIle | 2 H2O + Methionyl-Methionyl-Isoleucine => isoleucine + 2 methionine | cytosol | - | - | - Closed in the default model.
Metabolism (Formation/Degradation) of MetPheArg | 2 H2O + Methionyl-Phenylalanyl-Arginine => arginine + methionine + phenylalanine | cytosol | - | - | - Closed in the default model.
Metabolism (Formation/Degradation) of MetTrpPhe | 2 H2O + Methionyl-Tryptophanyl-Phenylalanine => methionine + phenylalanine + tryptophan | cytosol | - | - | - Closed in the default model.
Metabolism (Formation/Degradation) of PheAsnMet | 2 H2O + Phenylalanyl-Asparaginyl-Methionine => asparagine + methionine + phenylalanine | cytosol | - | - | - Closed in the default model.
Metabolism (Formation/Degradation) of PheAsp | H2O + Phenylalanyl-Aspartate => aspartate + phenylalanine | cytosol | - | - | - Closed in the default model.
Metabolism (Formation/Degradation) of PheGlnPhe | 2 H2O + Phenylalanyl-Glutaminyl-Phenylalanine => glutamine + 2 phenylalanine | cytosol | - | - | - Closed in the default model.
Metabolism (Formation/Degradation) of PheLeu | H2O + Phenylalanyl-Leucine => leucine + phenylalanine | cytosol | - | - | - Closed in the default model.
Metabolism (Formation/Degradation) of PheLeuAsp | 2 H2O + Phenylalanyl-Leucyl-Aspartate => aspartate + leucine + phenylalanine | cytosol | - | - | - Closed in the default model.
Metabolism (Formation/Degradation) of PheLeuHis | 2 H2O + Phenylalanyl-Leucyl-Histidine => histidine + leucine + phenylalanine | cytosol | - | - | - Closed in the default model.
Metabolism (Formation/Degradation) of PheLysAla | 2 H2O + Phenylalanyl-Lysyl-Alanine => alanine + lysine + phenylalanine | cytosol | - | - | - Closed in the default model.
Metabolism (Formation/Degradation) of PheLysPro | 2 H2O + Phenylalanyl-Lysyl-Proline => lysine + phenylalanine + proline | cytosol | - | - | - Closed in the default model.
Metabolism (Formation/Degradation) of PhePhe | H2O + Phenylalanyl-Phenylalanine => 2 phenylalanine | cytosol | - | - | - Closed in the default model.
Metabolism (Formation/Degradation) of PhePheAsn | 2 H2O + Phenylalanyl-Phenylalaninyl-Asparagine => asparagine + 2 phenylalanine | cytosol | - | - | - Closed in the default model.
Metabolism (Formation/Degradation) of PhePheThr | 2 H2O + Phenylalanyl-Phenylalaninyl-Threonine => 2 phenylalanine + threonine | cytosol | - | - | - Closed in the default model.
Metabolism (Formation/Degradation) of PheProArg | 2 H2O + Phenylalanyl-Prolyl-Arginine => arginine + phenylalanine + proline | cytosol | - | - | - Closed in the default model.
Metabolism (Formation/Degradation) of PheSerTrp | 2 H2O + Phenylalanyl-Seryl-Tryptophan => phenylalanine + serine + tryptophan | cytosol | - | - | - Closed in the default model.
Metabolism (Formation/Degradation) of PheThrLys | 2 H2O + Phenylalanyl-Threonyl-Lysine => lysine + phenylalanine + threonine | cytosol | - | - | - Closed in the default model.
Metabolism (Formation/Degradation) of PheTrpLeu | 2 H2O + Phenylalanyl-Tryptophanyl-Leucine => leucine + phenylalanine + tryptophan | cytosol | - | - | - Closed in the default model.
Metabolism (Formation/Degradation) of Phetyr | H2O + Phenylalanyl-Tyrosine => phenylalanine + tyrosine | cytosol | - | - | - Closed in the default model.
Metabolism (Formation/Degradation) of PhetyrGln | 2 H2O + Phenylalanyl-Tyrosinyl-Glutamine => glutamine + phenylalanine + tyrosine | cytosol | - | - | - Closed in the default model.
Metabolism (Formation/Degradation) of PhetyrLys | 2 H2O + Phenylalanyl-Tyrosinyl-Lysine => lysine + phenylalanine + tyrosine | cytosol | - | - | - Closed in the default model.
Metabolism (Formation/Degradation) of ProArgAsp | 2 H2O + Prolyl-Arginyl-Aspartate => arginine + aspartate + proline | cytosol | - | - | - Closed in the default model.
Metabolism (Formation/Degradation) of ProArgCys | 2 H2O + Prolyl-Arginyl-Cysteine => arginine + cysteine + proline | cytosol | - | - | - Closed in the default model.
Metabolism (Formation/Degradation) of ProAsnCys | 2 H2O + Prolyl-Asparaginyl-Cysteine => asparagine + cysteine + proline | cytosol | - | - | - Closed in the default model.
Metabolism (Formation/Degradation) of ProCys | H2O + Prolyl-Cysteine => cysteine + proline | cytosol | - | - | - Closed in the default model.
Metabolism (Formation/Degradation) of ProGlnPro | 2 H2O + Prolyl-Glutaminyl-Proline => glutamine + 2 proline | cytosol | - | - | - Closed in the default model.
Metabolism (Formation/Degradation) of ProGluLys | 2 H2O + Prolyl-Glutamatsyl-Lysine => glutamate + lysine + proline | cytosol | - | - | - Closed in the default model.
Metabolism (Formation/Degradation) of ProHis | H2O + Prolyl-Histidine => histidine + proline | cytosol | - | - | - Closed in the default model.
Metabolism (Formation/Degradation) of ProLeuArg | 2 H2O + Prolyl-Leucyl-Arginine => arginine + leucine + proline | cytosol | - | - | - Closed in the default model.
Metabolism (Formation/Degradation) of ProLysPro | 2 H2O + Prolyl-Lysyl-Proline => lysine + 2 proline | cytosol | - | - | - Closed in the default model.
Metabolism (Formation/Degradation) of ProPhe | H2O + Prolyl-Phenylalanine => phenylalanine + proline | cytosol | - | - | - Closed in the default model.
Metabolism (Formation/Degradation) of ProProArg | 2 H2O + Prolyl-Prolyl-Arginine => arginine + 2 proline | cytosol | - | - | - Closed in the default model.
Metabolism (Formation/Degradation) of ProProPro | 2 H2O + Prolyl-Prolyl-Proline => 3 proline | cytosol | - | - | - Closed in the default model.
Metabolism (Formation/Degradation) of ProTrpLys | 2 H2O + Prolyl-Tryptophanyl-Lysine => lysine + proline + tryptophan | cytosol | - | - | - Closed in the default model.
Metabolism (Formation/Degradation) of ProTrpThr | 2 H2O + Prolyl-Tryptophanyl-Threonine => proline + threonine + tryptophan | cytosol | - | - | - Closed in the default model.
Metabolism (Formation/Degradation) of ProValGln | 2 H2O + Prolyl-Valyl-Glutamine => glutamine + proline + valine | cytosol | - | - | - Closed in the default model.
Metabolism (Formation/Degradation) of SerArgAla | 2 H2O + Seryl-Arginyl-Alanine => alanine + arginine + serine | cytosol | - | - | - Closed in the default model.
Metabolism (Formation/Degradation) of SerArgTrp | 2 H2O + Seryl-Arginyl-Tryptophan => arginine + serine + tryptophan | cytosol | - | - | - Closed in the default model.
Metabolism (Formation/Degradation) of SerCysArg | 2 H2O + Seryl-Cysteinyl-Arginine => arginine + cysteine + serine | cytosol | - | - | - Closed in the default model.
Metabolism (Formation/Degradation) of SerGlyGlu | 2 H2O + Seryl-Glycyl-Glutamate => glutamate + glycine + serine | cytosol | - | - | - Closed in the default model.
Metabolism (Formation/Degradation) of SerLysHis | 2 H2O + Seryl-Lysyl-Histidine => histidine + lysine + serine | cytosol | - | - | - Closed in the default model.
Metabolism (Formation/Degradation) of SerPheLys | 2 H2O + Seryl-Phenylalanyl-Lysine => lysine + phenylalanine + serine | cytosol | - | - | - Closed in the default model.
Metabolism (Formation/Degradation) of SerTrpHis | 2 H2O + Seryl-Tryptophanyl-Histidine => histidine + serine + tryptophan | cytosol | - | - | - Closed in the default model.
Metabolism (Formation/Degradation) of ThrArgtyr | 2 H2O + Threonyl-Arginyl-Tyrosine => arginine + threonine + tyrosine | cytosol | - | - | - Closed in the default model.
Metabolism (Formation/Degradation) of ThrAsntyr | 2 H2O + Threonyl-Asparaginyl-Tyrosine => asparagine + threonine + tyrosine | cytosol | - | - | - Closed in the default model.
Metabolism (Formation/Degradation) of ThrGlnGlu | 2 H2O + Threonyl-Glutaminyl-Glutamate => glutamate + glutamine + threonine | cytosol | - | - | - Closed in the default model.
Metabolism (Formation/Degradation) of ThrGlntyr | 2 H2O + Threonyl-Glutaminyl-Tyrosine => glutamine + threonine + tyrosine | cytosol | - | - | - Closed in the default model.
Metabolism (Formation/Degradation) of ThrHisHis | 2 H2O + Threonyl-Histidinyl-Histidine => 2 histidine + threonine | cytosol | - | - | - Closed in the default model.
Metabolism (Formation/Degradation) of ThrIleArg | 2 H2O + Threonyl-Isoleucyl-Arginine => arginine + isoleucine + threonine | cytosol | - | - | - Closed in the default model.
Metabolism (Formation/Degradation) of ThrMetArg | 2 H2O + Threonyl-Methionyl-Arginine => arginine + methionine + threonine | cytosol | - | - | - Closed in the default model.
Metabolism (Formation/Degradation) of ThrPheArg | 2 H2O + Threonyl-Phenylalanyl-Arginine => arginine + phenylalanine + threonine | cytosol | - | - | - Closed in the default model.
Metabolism (Formation/Degradation) of ThrSerArg | 2 H2O + Threonyl-Seryl-Arginine => arginine + serine + threonine | cytosol | - | - | - Closed in the default model.
Metabolism (Formation/Degradation) of ThrThrArg | 2 H2O + Threonyl-Threonyl-Arginine => arginine + 2 threonine | cytosol | - | - | - Closed in the default model.
Metabolism (Formation/Degradation) of ThrtyrMet | 2 H2O + Threonyl-Tyrosyl-Methionine => methionine + threonine + tyrosine | cytosol | - | - | - Closed in the default model.
Metabolism (Formation/Degradation) of TrpAlaPro | 2 H2O + Tryptophanyl-Alanyl-Proline => alanine + proline + tryptophan | cytosol | - | - | - Closed in the default model.
Metabolism (Formation/Degradation) of TrpArgAla | 2 H2O + Tryptophanyl-Arginyl-Alanine => alanine + arginine + tryptophan | cytosol | - | - | - Closed in the default model.
Metabolism (Formation/Degradation) of TrpAspAsp | 2 H2O + Tryptophanyl-Aspartyl-Aspartate => 2 aspartate + tryptophan | cytosol | - | - | - Closed in the default model.
Metabolism (Formation/Degradation) of TrpGlnGln | 2 H2O + Tryptophanyl-Glutaminyl-Glutamine => 2 glutamine + tryptophan | cytosol | - | - | - Closed in the default model.
Metabolism (Formation/Degradation) of TrpGluGly | 2 H2O + Tryptophanyl-Glutamyl-Glycine => glutamate + glycine + tryptophan | cytosol | - | - | - Closed in the default model.
Metabolism (Formation/Degradation) of TrpGluLeu | 2 H2O + Tryptophanyl-Glutamyl-Leucine => glutamate + leucine + tryptophan | cytosol | - | - | - Closed in the default model.
Metabolism (Formation/Degradation) of TrpGluPro | 2 H2O + Tryptophanyl-Glutamyl-Proline => glutamate + proline + tryptophan | cytosol | - | - | - Closed in the default model.
Metabolism (Formation/Degradation) of TrpGlutyr | 2 H2O + Tryptophanyl-Glutamyl-Tyrosine => glutamate + tryptophan + tyrosine | cytosol | - | - | - Closed in the default model.
Metabolism (Formation/Degradation) of TrpGlyVal | 2 H2O + Tryptophanyl-Glycyl-Valine => glycine + tryptophan + valine | cytosol | - | - | - Closed in the default model.
Metabolism (Formation/Degradation) of TrpHisMet | 2 H2O + Tryptophanyl-Histidyl-Methionine => histidine + methionine + tryptophan | cytosol | - | - | - Closed in the default model.
Metabolism (Formation/Degradation) of TrpIleLys | 2 H2O + Tryptophanyl-Isoleucyl-Lysine => isoleucine + lysine + tryptophan | cytosol | - | - | - Closed in the default model.
Metabolism (Formation/Degradation) of TrpIleTrp | 2 H2O + Tryptophanyl-Isoleucyl-Tryptophan => isoleucine + 2 tryptophan | cytosol | - | - | - Closed in the default model.
Metabolism (Formation/Degradation) of TrpLeuVal | 2 H2O + Tryptophanyl-Leucyl-Valine => leucine + tryptophan + valine | cytosol | - | - | - Closed in the default model.
Metabolism (Formation/Degradation) of TrpLys | H2O + Tryptophanyl-Lysine => lysine + tryptophan | cytosol | - | - | - Closed in the default model.
Metabolism (Formation/Degradation) of TrpMetArg | 2 H2O + Tryptophanyl-Methionyl-Arginine => arginine + methionine + tryptophan | cytosol | - | - | - Closed in the default model.
Metabolism (Formation/Degradation) of TrpMetVal | 2 H2O + Tryptophanyl-Methionyl-Valine => methionine + tryptophan + valine | cytosol | - | - | - Closed in the default model.
Metabolism (Formation/Degradation) of TrpPhe | H2O + Tryptophanyl-Phenylalanine => phenylalanine + tryptophan | cytosol | - | - | - Closed in the default model.
Metabolism (Formation/Degradation) of TrpProLeu | 2 H2O + Tryptophanyl-Prolyl-Leucine => leucine + proline + tryptophan | cytosol | - | - | - Closed in the default model.
Metabolism (Formation/Degradation) of TrpProVal | 2 H2O + Tryptophanyl-Prolyl-Valine => proline + tryptophan + valine | cytosol | - | - | - Closed in the default model.
Metabolism (Formation/Degradation) of TrpSertyr | 2 H2O + Tryptophanyl-Seryl-Tyrosine => serine + tryptophan + tyrosine | cytosol | - | - | - Closed in the default model.
Metabolism (Formation/Degradation) of TrpThrGlu | 2 H2O + Tryptophanyl-Threonyl-Glutamate => glutamate + threonine + tryptophan | cytosol | - | - | - Closed in the default model.
Metabolism (Formation/Degradation) of TrpThrIle | 2 H2O + Tryptophanyl-Threonyl-Isoleucine => isoleucine + threonine + tryptophan | cytosol | - | - | - Closed in the default model.
Metabolism (Formation/Degradation) of TrpThrtyr | 2 H2O + Tryptophanyl-Threonyl-Tyrosine => threonine + tryptophan + tyrosine | cytosol | - | - | - Closed in the default model.
Metabolism (Formation/Degradation) of TrptyrGln | 2 H2O + Tryptophanyl-Tyrosyl-Glutamine => glutamine + tryptophan + tyrosine | cytosol | - | - | - Closed in the default model.
Metabolism (Formation/Degradation) of Trptyrtyr | 2 H2O + Tryptophanyl-Tyrosyl-Tyrosine => tryptophan + 2 tyrosine | cytosol | - | - | - Closed in the default model.
Metabolism (Formation/Degradation) of TrpValAsp | 2 H2O + Tryptophanyl-Valyl-Aspartate => aspartate + tryptophan + valine | cytosol | - | - | - Closed in the default model.
Metabolism (Formation/Degradation) of TyrAla | H2O + Tyrosyl-Alanine => alanine + tyrosine | cytosol | - | - | - Closed in the default model.
Metabolism (Formation/Degradation) of TyrAlaPhe | 2 H2O + Tyrosyl-Alaninyl-Phenylalanine => alanine + phenylalanine + tyrosine | cytosol | - | - | - Closed in the default model.
Metabolism (Formation/Degradation) of TyrArgGlu | 2 H2O + Tyrosyl-Arginyl-Glutamate => arginine + glutamate + tyrosine | cytosol | - | - | - Closed in the default model.
Metabolism (Formation/Degradation) of TyrArgSer | 2 H2O + Tyrosyl-Arginyl-Serine => arginine + serine + tyrosine | cytosol | - | - | - Closed in the default model.
Metabolism (Formation/Degradation) of TyrAspArg | 2 H2O + Tyrosyl-Aspartyl-Arginine => arginine + aspartate + tyrosine | cytosol | - | - | - Closed in the default model.
Metabolism (Formation/Degradation) of TyrCysGly | 2 H2O + Tyrosyl-Cysteinyl-Glycine => cysteine + glycine + tyrosine | cytosol | - | - | - Closed in the default model.
Metabolism (Formation/Degradation) of TyrCysThr | 2 H2O + Tyrosyl-Cysteinyl-Threonine => cysteine + threonine + tyrosine | cytosol | - | - | - Closed in the default model.
Metabolism (Formation/Degradation) of TyrGlu | H2O + Tyrosyl-Glutamate => glutamate + tyrosine | cytosol | - | - | - Closed in the default model.
Metabolism (Formation/Degradation) of TyrLeuArg | 2 H2O + Tyrosyl-Leucyl-Arginine => arginine + leucine + tyrosine | cytosol | - | - | - Closed in the default model.
Metabolism (Formation/Degradation) of TyrPhetyr | 2 H2O + Tyrosyl-Phenylalanyl-Tyrosine => phenylalanine + 2 tyrosine | cytosol | - | - | - Closed in the default model.
Metabolism (Formation/Degradation) of TyrThr | H2O + Tyrosyl-Threonine => threonine + tyrosine | cytosol | - | - | - Closed in the default model.
Metabolism (Formation/Degradation) of TyrTrpPhe | 2 H2O + Tyrosyl-Tryptophanyl-Phenylalanine => phenylalanine + tryptophan + tyrosine | cytosol | - | - | - Closed in the default model.
Metabolism (Formation/Degradation) of Tyrtyr | H2O + Tyrosyl-Tyrosine => 2 tyrosine | cytosol | - | - | - Closed in the default model.
Metabolism (Formation/Degradation) of TyrValMet | 2 H2O + Tyrosyl-Valyl-Methionine => methionine + tyrosine + valine | cytosol | - | - | - Closed in the default model.
Metabolism (Formation/Degradation) of ValArgGly | 2 H2O + Valyl-Arginyl-Glycine => arginine + glycine + valine | cytosol | - | - | - Closed in the default model.
Metabolism (Formation/Degradation) of ValHisAsn | 2 H2O + Valyl-Histidyl-Asparagine => asparagine + histidine + valine | cytosol | - | - | - Closed in the default model.
Metabolism (Formation/Degradation) of ValLeuPhe | 2 H2O + Valyl-Leucyl-Phenylalanine => leucine + phenylalanine + valine | cytosol | - | - | - Closed in the default model.
Metabolism (Formation/Degradation) of ValLystyr | 2 H2O + Valyl-Lysyl-Tyrosine => lysine + tyrosine + valine | cytosol | - | - | - Closed in the default model.
Metabolism (Formation/Degradation) of ValPheArg | 2 H2O + Valyl-Phenylalanyl-Arginine => arginine + phenylalanine + valine | cytosol | - | - | - Closed in the default model.
Metabolism (Formation/Degradation) of ValProTrp | 2 H2O + Valyl-Prolyl-Tryptophan => proline + tryptophan + valine | cytosol | - | - | - Closed in the default model.
Metabolism (Formation/Degradation) of ValSerArg | 2 H2O + Valyl-Seryl-Arginine => arginine + serine + valine | cytosol | - | - | - Closed in the default model.
Metabolism (Formation/Degradation) of ValTrpPhe | 2 H2O + Valyl-Tryptophanyl-Phenylalanine => phenylalanine + tryptophan + valine | cytosol | - | - | - Closed in the default model.
Metabolism (Formation/Degradation) of ValTrpVal | 2 H2O + Valyl-Tryptophanyl-Valine => tryptophan + 2 valine | cytosol | - | - | - Closed in the default model.
Metabolism (Formation/Degradation) of ValVal | H2O + Valyl-Valine => 2 valine | cytosol | - | - | - Closed in the default model.
Metabolism (Formation/Degradation) of TrpGlyAsp | 2 H2O + Tryptophanyl-Glycyl-Aspartate => aspartate + glycine + tryptophan | cytosol | - | - | - Closed in the default model.

Subsystem: Peptide metabolism